Glycine, serine, alanine, and threonine metabolism in Staphylococcus aureus A9299
Subsystem of AGORA2 Staphylococcus aureus A9299, a genome-scale metabolic model of Staphylococcus aureus A9299, version 2.01. It holds 22 reactions and 23 genes.

1. aspartate kinase, irreversible
   L-aspartate + ATP => 4-Phospho-L-aspartate + ADP  (cytosol)
   Genes: 553581.3.801.peg or 553581.3.868.peg

2. aspartate-semialdehyde dehydrogenase, EC 1.2.1.11
   L-Aspartate 4-semialdehyde + NADP+ + phosphate <=> 4-Phospho-L-aspartate + H+ + NADPH  (cytosol)
   Genes: 553581.3.800_2.peg

3. choline dehydrogenase, EC 1.1.1.-, 1.1.1.1
   Choline + NAD+ => betaine aldehyde + H+ + NADH  (cytosol)
   Genes: SAKG_RS05155

4. betaine-aldehyde dehydrogenase, EC 1.2.1.8
   betaine aldehyde + H2O + NAD+ => glycine betaine + 2 H+ + NADH  (cytosol)
   Genes: SAKG_RS05150

5. betaine-aldehyde dehydrogenase, EC 1.2.1.8
   betaine aldehyde + H2O + NADP+ => glycine betaine + 2 H+ + NADPH  (cytosol)
   Genes: SAKG_RS05150

6. glycerate dehydrogenase, EC 1.1.1.29
   H+ + 3-hydroxypyruvate + NADH <=> D-glycerate + NAD+  (cytosol)
   Genes: SAKG_RS10045 or SAKG_RS17115

7. Glycerate dehydrogenase (NADP), EC 1.1.1.79, 1.1.1.81
   H+ + 3-hydroxypyruvate + NADPH <=> D-glycerate + NADP+  (cytosol)
   Genes: SAKG_RS10045 or SAKG_RS17115

8. homoserine dehydrogenase (NADH), EC 1.1.1.3
   L-homoserine + NAD+ <=> L-Aspartate 4-semialdehyde + H+ + NADH  (cytosol)
   Genes: 553581.3.867.peg

9. homoserine dehydrogenase (NADPH), EC 1.1.1.3
   L-homoserine + NADP+ <=> L-Aspartate 4-semialdehyde + H+ + NADPH  (cytosol)
   Genes: 553581.3.867.peg

10. homoserine kinase, EC 2.7.1.39
   ATP + L-homoserine => ADP + H+ + O-phosphonato-L-homoserine(2-)  (cytosol)
   Genes: 553581.3.865_6.peg

11. Threonine Synthase, EC 4.2.3.1
   H2O + O-phosphonato-L-homoserine(2-) => phosphate + L-threonine  (cytosol)
   Genes: 553581.3.866.peg

12. Threonine aldolase
   L-threonine => Acetaldehyde + Glycine  (cytosol)
   Genes: 553581.3.879.peg

13. glycine-cleavage complex, EC 1.4.4.2
   Glycine + H+ + Lipoylprotein => S-Aminomethyldihydrolipoylprotein + CO2  (cytosol)
   Genes: SAKG_RS11330 or SAKG_RS11335

14. glycine cleavage complex, EC 2.1.2.10
   S-Aminomethyldihydrolipoylprotein + 5,6,7,8-Tetrahydrofolate => Dihydrolipolprotein + 5,10-Methylenetetrahydrofolate + Ammonium  (cytosol)
   Genes: SAKG_RS15805 and SAKG_RS11340

15. glycine-cleavage complex, EC 1.8.1.4
   Dihydrolipolprotein + NAD+ => H+ + Lipoylprotein + NADH  (cytosol)
   Genes: (unknown gene and SAKG_RS15805) or (SAKG_RS11335 and SAKG_RS15805 and SAKG_RS11330)

16. Glycine Hydroxymethyltransferase, Reversible, EC 2.1.2.1
   L-serine + 5,6,7,8-Tetrahydrofolate <=> Glycine + H2O + 5,10-Methylenetetrahydrofolate  (cytosol)
   Genes: 553581.3.673.peg

17. glycine C-acetyltransferase irreversible
   Acetyl-CoA + Glycine => L-2-amino-3-oxobutanoic acid + CoA  (cytosol)
   Genes: 553581.3.2350_4.peg

18. L-threonine dehydrogenase, EC 1.1.1.103
   NAD+ + L-threonine => L-2-amino-3-oxobutanoic acid + H+ + NADH  (cytosol)
   Genes: 553581.3.2347.peg

19. L-Threonine Deaminase, EC 4.3.1.19
   L-threonine => 2-Oxobutanoate + Ammonium  (cytosol)
   Genes: 553581.3.706_3.peg or 553581.3.8_2.peg

20. 3-Phospho-D-glycerateNAD+ 2-oxidoreductase, EC 1.1.1.95
   3-Phospho-D-glycerate + NAD+ <=> 3-phosphonatooxypyruvate(3-) + H+ + NADH  (cytosol)
   Genes: SAKG_RS12440

21. Phosphoserine Transaminase, EC 2.6.1.52
   3-phosphonatooxypyruvate(3-) + L-glutamate => 2-Oxoglutarate + O-Phospho-L-serine  (cytosol)
   Genes: 553581.3.1642_3.peg

22. Phosphoserine Phosphatase (L-Serine), EC 3.1.3.3
   H2O + O-Phospho-L-serine => phosphate + L-serine  (cytosol)
   Genes: 553581.3.1644_4.peg